AGORA2 Campylobacter jejuni subsp jejuni 04197: Pentose phosphate pathway
Organism: Campylobacter jejuni subsp jejuni 04197
8 reactions and 11 genes.

1. gluconate 2-dehydrogenase (acceptor), EC 1.1.99.3
   FAD + D-gluconate => 2-Dehydro-D-gluconate + FADH2  (cytosol)
   Genes: CJMHH4_RS04410

2. Sedoheptulose 1,7-bisphosphate D-glyceraldehyde-3-phosphate-lyase, EC 4.1.2.13
   Sedoheptulose 1,7-bisphosphate <=> Dihydroxyacetone phosphate + D-Erythrose 4-phosphate  (cytosol)
   Genes: CJMHH4_RS07225

3. Transaldolase, EC 2.2.1.2
   Glyceraldehyde 3-phosphate + Sedoheptulose 7-phosphate <=> D-Erythrose 4-phosphate + D-Fructose 6-phosphate  (cytosol)
   Genes: 1111075.3.134_41.peg

4. Transketolase, EC 2.2.1.1
   D-Erythrose 4-phosphate + D-xylulose 5-phosphate(2-) <=> D-Fructose 6-phosphate + Glyceraldehyde 3-phosphate  (cytosol)
   Genes: 1111075.3.32_42.peg

5. D-xylulose-5-phosphate:thiamin diphosphate glycolaldehydetransferase
   H+ + Thiamine diphosphate + D-xylulose 5-phosphate(2-) <=> alpha,beta-Dihydroxyethyl-ThDP + Glyceraldehyde 3-phosphate  (cytosol)
   Genes: WP_002858717.1

6. Transketolase, EC 2.2.1.1
   alpha-D-Ribose 5-phosphate + D-xylulose 5-phosphate(2-) <=> Glyceraldehyde 3-phosphate + Sedoheptulose 7-phosphate  (cytosol)
   Genes: 1111075.3.32_42.peg

7. Phosphoribosylpyrophosphate Synthetase, EC 2.7.6.1
   ATP + alpha-D-Ribose 5-phosphate <=> AMP + H+ + 5-Phospho-alpha-D-ribose 1-diphosphate  (cytosol)
   Genes: WP_002853293.1 or CJMHH4_RS06480

8. Ribulose 5-Phosphate 3-Epimerase, EC 5.1.3.1
   D-ribulose 5-phosphate(2-) <=> D-xylulose 5-phosphate(2-)  (cytosol)
   Genes: (WP_002858571.1 or CJMHH4_RS01595) or (CJMHH4_RS09215 or WP_002858190.1)